Exchange/demand reaction in Comamonas aquatica CJG
Subsystem of AGORA2 Comamonas aquatica CJG, a genome-scale metabolic model of Comamonas aquatica CJG, version 2.01. It holds 118 reactions and 103 genes.

1. Demand for ATP, Cytosolic (DM_atp_c_)
   ATP + H2O -> ADP + H+ + phosphate  (cytosol)

2. DNA replication (dreplication)
   -> DNA replication  (cytosol)
   Genes: unknown gene and MA05_RS01945 and MA05_RS09695 and MA05_RS08970 and unknown gene and MA05_RS02640 and MA05_RS09690 and MA05_RS10820 and unknown genes and MA05_RS06300 and MA05_RS11545 and MA05_RS01935 and MA05_RS06815 and MA05_RS06805 and MA05_RS02595 and MA05_RS12795 and unknown gene and MA05_RS01940 and MA05_RS13185 and unknown gene and (MA05_RS10620 or MA05_RS05250) and unknown gene

3. Protein biosynthesis (pbiosynthesis)
   -> Protein biosynthesis  (cytosol)
   Genes: MA05_RS16385 and unknown gene and MA05_RS03160 and MA05_RS00575 and MA05_RS00790 and MA05_RS11045 and MA05_RS11050 and MA05_RS00835 and MA05_RS15625 and MA05_RS00810 and MA05_RS00820 and MA05_RS11055 and MA05_RS02650 and MA05_RS14885 and MA05_RS11060 and MA05_RS15630 and MA05_RS14875 and MA05_RS04525 and MA05_RS00860 and (MA05_RS03465 or MA05_RS03195) and MA05_RS00570 and MA05_RS13510 and MA05_RS03665 and MA05_RS02820 and MA05_RS03170 and MA05_RS07135 and MA05_RS03175 and MA05_RS12925 and MA05_RS12820 and MA05_RS03690 and MA05_RS15560 and MA05_RS03185 and MA05_RS00580 and MA05_RS03200 and MA05_RS16380 and MA05_RS00990 and MA05_RS00805 and MA05_RS00855 and MA05_RS14980 and MA05_RS15140 and MA05_RS03660 and MA05_RS00815 and MA05_RS14680 and MA05_RS08705 and MA05_RS03180 and MA05_RS00800 and MA05_RS00795 and MA05_RS03190 and MA05_RS06375 and MA05_RS03165 and MA05_RS12940 and MA05_RS03220 and MA05_RS02345 and MA05_RS00840 and unknown gene and MA05_RS00980 and MA05_RS16240 and MA05_RS14870 and MA05_RS15575 and MA05_RS03205 and MA05_RS06545 and MA05_RS04530 and MA05_RS07745 and MA05_RS10990 and MA05_RS01950 and MA05_RS03235 and MA05_RS03215 and MA05_RS13710 and MA05_RS13145 and MA05_RS11070 and MA05_RS15720 and MA05_RS00825 and MA05_RS00985 and MA05_RS15860 and MA05_RS17325 and MA05_RS03225 and MA05_RS00830

4. RNA transcription (rtranscription)
   -> RNA transcription  (cytosol)
   Genes: unknown gene and MA05_RS04390 and MA05_RS00565 and MA05_RS01955 and MA05_RS11795 and MA05_RS07000 and unknown gene and MA05_RS03230 and MA05_RS11160 and MA05_RS15565 and unknown gene and MA05_RS00560 and MA05_RS15070

Boundary reactions, cytosol, leaves the system: 4-Hydroxy-benzyl alcohol; 5-deoxyribose; 5-Methylthio-D-ribose; Biotin.

Boundary reactions, extracellular space, both ways: meso-2,6-Diaminoheptanedioate; L-cysteate(1-); Acetate; N-acetyl-D-glucosamine; Adenosylcobalamin; L-alanyl-L-aspartate; L-alanyl-L-glutamine; L-alanyl-L-glutamate; L-alanylglycine; L-alanyl-L-histidine; L-alanyl-L-leucine; L-alanyl-L-threonine; L-arabinose; Arbutin; L-asparagine; arsenite; arsenate; L-aspartate; Biotin; butanesulfonate; calcium(2+); Cob(I)alamin; Cob(II)alamin; Cadmium; L-cysteinylglycine; Chloride; Carbon dioxide; Co2+; Cu2+; ethanesulfonate; Fe2+; Fe3+; Folate; D-Fructose; Fumarate; galactitol; D-Glucosamine; D-glucose; L-glutamine; L-glutamate; Glycyl-L-asparagine; Glycyl-L-aspartate; glycine betaine; Glycerol 3-phosphate; Gly-Cys; Glycyl-L-glutamine; Glycyl-L-glutamate; Glycylleucine; Glycyl-L-methionine; Glycylphenylalanine; Glycylproline; Glycyl-L-tyrosine; proton; Water; hexanesulfonate; Hg2+; L-histidine; L-isoleucine; Isethionic acid; potassium; D-lactate; L-lactate; L-leucine; L-lysine; L-malate; Maltose; D-Mannose; D-Methionine; L-methionine; L-methionyl-L-alanine; L-methionine-R-sulfoxide; L-Methionine Sulfoxide; magnesium; Mn2+; D-Mannitol; 3-(n-Morpholino)Propanesulfonic Acid; Menaquinone 7; methanesulfonate; Nitrous oxide; Sodium; Ammonium; NMN; Nitric oxide; Nitrate; O2; oxalate(2-); Lead; L-phenylalanine; Protoheme; hydrogenphosphate; Propionate; Diphosphate; L-proline; Salicin; D-glucitol; L-serine; sulfate; Succinate; Sucrose; sulfoacetate; Taurine; Trehalose; thiosulfate(2-); L-tyrosine; uracil; L-valine; Xanthine; Zinc.

Boundary reactions, cytosol, both ways: Produced biomass; Peptidoglycan polymer (n-1 subunits).

Genes: MA05_RS01945, MA05_RS09695, MA05_RS08970, MA05_RS02640, MA05_RS09690, MA05_RS10820, MA05_RS06300, MA05_RS11545, MA05_RS01935, MA05_RS06815, MA05_RS06805, MA05_RS02595, MA05_RS12795, MA05_RS01940, MA05_RS13185, MA05_RS10620, MA05_RS05250, MA05_RS16385, MA05_RS03160, MA05_RS00575, MA05_RS00790, MA05_RS11045, MA05_RS11050, MA05_RS00835, MA05_RS15625, MA05_RS00810, MA05_RS00820, MA05_RS11055, MA05_RS02650, MA05_RS14885, MA05_RS11060, MA05_RS15630, MA05_RS14875, MA05_RS04525, MA05_RS00860, MA05_RS03465, MA05_RS03195, MA05_RS00570, MA05_RS13510, MA05_RS03665, MA05_RS02820, MA05_RS03170, MA05_RS07135, MA05_RS03175, MA05_RS12925, MA05_RS12820, MA05_RS03690, MA05_RS15560, MA05_RS03185, MA05_RS00580, MA05_RS03200, MA05_RS16380, MA05_RS00990, MA05_RS00805, MA05_RS00855, MA05_RS14980, MA05_RS15140, MA05_RS03660, MA05_RS00815, MA05_RS14680, MA05_RS08705, MA05_RS03180, MA05_RS00800, MA05_RS00795, MA05_RS03190, MA05_RS06375, MA05_RS03165, MA05_RS12940, MA05_RS03220, MA05_RS02345, MA05_RS00840, MA05_RS00980, MA05_RS16240, MA05_RS14870, MA05_RS15575, MA05_RS03205, MA05_RS06545, MA05_RS04530, MA05_RS07745, MA05_RS10990, MA05_RS01950, MA05_RS03235, MA05_RS03215, MA05_RS13710, MA05_RS13145, MA05_RS11070, MA05_RS15720, MA05_RS00825, MA05_RS00985, MA05_RS15860, MA05_RS17325, MA05_RS03225, MA05_RS00830, MA05_RS04390, MA05_RS00565, MA05_RS01955, MA05_RS11795, MA05_RS07000, MA05_RS03230, MA05_RS11160, MA05_RS15565, MA05_RS00560, MA05_RS15070